Pathway: Sulfur cycle - Candidatus Nitrosymbiomonas proteolyticus
KEGG pathway npy01320
Organism: Candidatus Nitrosymbiomonas proteolyticus (Prokaryotes > Bacteria > Armatimonadota > Nitrosymbiomonas)
The steps and any description are KEGG's general ones. This genome's genes are matched to them by orthology.
Class: Pathway map

Reactions:
Hydrogen sulfide => L-Cysteine. O-Acetyl-L-serine + Hydrogen sulfide <=> L-Cysteine + Acetate (R00897, EC 2.5.1.47). Catalysed by cysteine synthase: NPRO_02390.
